A KEGG organism pathway
Organism: Helicobacter pylori P12 (Prokaryotes > Bacteria > Campylobacterota > Helicobacter)
The steps and any description are KEGG's general ones. This genome's genes are matched to them by orthology.

## Reaction sequence 1
1) L-Serine <=> O-Acetyl-L-serine. L-Serine + Acetyl-CoA <=> O-Acetyl-L-serine + CoA (R00586, EC 2.3.1.30). Catalysed by serine O-acetyltransferase: cysE (HPP12_1176).
2) O-Acetyl-L-serine + Hydrogen sulfide => L-Cysteine. O-Acetyl-L-serine + Hydrogen sulfide <=> L-Cysteine + Acetate (R00897, EC 2.5.1.47). Catalysed by cysteine synthase: cysK (HPP12_0109).

## Reaction sequence 2 (genes listed for only part of it)
1) L-Aspartate => 4-Phospho-L-aspartate. ATP + L-Aspartate <=> ADP + 4-Phospho-L-aspartate (R00480, EC 2.7.2.4). Catalysed by aspartate kinase: lysC (HPP12_1195).
2) 4-Phospho-L-aspartate => L-Aspartate 4-semialdehyde. L-Aspartate 4-semialdehyde + Orthophosphate + NADP+ <=> 4-Phospho-L-aspartate + NADPH + H+ (R02291, EC 1.2.1.11). Catalysed by aspartate-semialdehyde dehydrogenase: asd (HPP12_1155).
3) L-Aspartate 4-semialdehyde <=> L-Homoserine. L-Homoserine + NAD+ <=> L-Aspartate 4-semialdehyde + NADH + H+ (R01773, EC 1.1.1.3). Catalysed by homoserine dehydrogenase: hom (HPP12_0829). Alternatively: L-Homoserine + NADP+ <=> L-Aspartate 4-semialdehyde + NADPH + H+ (R01775, EC 1.1.1.3). Catalysed by homoserine dehydrogenase: hom.
4) L-Homoserine <=> O-Succinyl-L-homoserine. Reaction R01777. No gene is listed for this step.
5) O-Succinyl-L-homoserine => L-Cystathionine. Reaction R03260. No gene is listed for this step.
6) From the product of step 3: L-Homoserine => O-Phospho-L-homoserine. ATP + L-Homoserine <=> ADP + O-Phospho-L-homoserine (R01771, EC 2.7.1.39). Catalysed by homoserine kinase: thrB (HPP12_0394).
7) O-Phospho-L-homoserine => L-Cystathionine. Reaction R13363. No gene is listed for this step.
8) L-Cystathionine => L-Homocysteine. L-Cystathionine + H2O <=> L-Homocysteine + Ammonia + Pyruvate (R01286, EC 4.4.1.13). Catalysed by cysteine-S-conjugate beta-lyase: metB (HPP12_0108).
9) L-Homocysteine => L-Methionine. Reaction R00946 or R04405. No gene is listed for this step.

## Reaction sequence 3 (genes listed for only part of it)
1) L-Methionine => S-Adenosyl-L-methionine. Orthophosphate + Diphosphate + S-Adenosyl-L-methionine <=> ATP + L-Methionine + H2O (R00177, EC 2.5.1.6). Catalysed by S-adenosylmethionine synthetase: metK (HPP12_0198).
2) S-Adenosyl-L-methionine => S-Adenosyl-L-homocysteine. S-Adenosyl-L-methionine + DNA cytosine <=> S-Adenosyl-L-homocysteine + 5-Methylcytosine in DNA (R04858, EC 2.1.1.37). Catalysed by DNA (cytosine-5)-methyltransferase 1: ddeM (HPP12_0045), HPP12_0048, HPP12_0491, HPP12_1087.
3) S-Adenosyl-L-homocysteine => L-Homocysteine. Reaction R00192. No gene is listed for this step.
4) L-Serine + L-Homocysteine => L-Cystathionine. Reaction R01290. No gene is listed for this step.

## Further reactions
* S-Adenosylmethioninamine => 5'-Methylthioadenosine. S-Adenosylmethioninamine + Putrescine <=> 5'-Methylthioadenosine + Spermidine (R01920, EC 2.5.1.16). Catalysed by spermidine synthase: speE (HPP12_0839).
* 5'-Methylthioadenosine => 5-Methylthio-D-ribose. 5'-Methylthioadenosine + H2O <=> Adenine + 5-Methylthio-D-ribose (R01401, EC 3.2.2.9). Catalysed by adenosylhomocysteine/aminodeoxyfutalosine nucleosidase: HPP12_0092.
* S-Adenosyl-L-homocysteine => S-Ribosyl-L-homocysteine. S-Adenosyl-L-homocysteine + H2O <=> S-Ribosyl-L-homocysteine + Adenine (R00194, EC 3.2.2.9). Catalysed by adenosylhomocysteine/aminodeoxyfutalosine nucleosidase: HPP12_0092.
* S-Ribosyl-L-homocysteine => L-Homocysteine. S-Ribosyl-L-homocysteine <=> (S)-4,5-Dihydroxypentane-2,3-dione + L-Homocysteine (R01291, EC 4.4.1.21). Catalysed by S-ribosylhomocysteine lyase: HPP12_0107.
* 2-Oxobutanoate <=> (S)-2-Aminobutanoate. (S)-2-Aminobutanoate + 2-Oxoglutarate <=> 2-Oxobutanoate + L-Glutamate (R10991, EC 2.6.1.42). Catalysed by branched-chain amino acid aminotransferase: ilvE (HPP12_1446).
* L-Cysteine <=> Pyruvate. L-Cysteine + H2O <=> Hydrogen sulfide + Pyruvate + Ammonia (R00782, EC 4.4.1.13). Catalysed by cysteine-S-conjugate beta-lyase: metB.
* 3-Sulfino-L-alanine => 3-Sulfinylpyruvate. 3-Sulfino-L-alanine + 2-Oxoglutarate <=> 3-Sulfinylpyruvate + L-Glutamate (R02619, EC 2.6.1.1). Catalysed by aspartate aminotransferase: aspB (HPP12_0685).
* L-Cysteine <=> Mercaptopyruvate. L-Cysteine + 2-Oxoglutarate <=> Mercaptopyruvate + Glutamate (R00896, EC 2.6.1.1). Catalysed by aspartate aminotransferase: aspB.
* L-Cysteate <=> 3-Sulfopyruvate. L-Cysteate + 2-Oxoglutarate <=> 3-Sulfopyruvate + L-Glutamate (R02433, EC 2.6.1.1). Catalysed by aspartate aminotransferase: aspB.
* L-Cystine => Thiocysteine. L-Cystine + H2O <=> Pyruvate + Ammonia + Thiocysteine (R02408, EC 4.4.1.13). Catalysed by cysteine-S-conjugate beta-lyase: metB.
* L-Serine => Dehydroalanine. L-Serine <=> Dehydroalanine + H2O (R00590, EC 4.3.1.17). Catalysed by L-serine dehydratase: HPP12_0130.
* 3-Phosphonooxypyruvate <=> 3-Phospho-D-glycerate. 3-Phospho-D-glycerate + NAD+ <=> 3-Phosphonooxypyruvate + NADH + H+ (R01513, EC 1.1.1.95). Catalysed by D-3-phosphoglycerate dehydrogenase / 2-oxoglutarate reductase: serA (HPP12_1023).
* O-Phospho-L-serine => L-Cysteine. O-Phospho-L-serine + Hydrogen sulfide <=> L-Cysteine + Orthophosphate (R07274, EC 2.5.1.47). Catalysed by cysteine synthase: cysK.

Name of this pathway: Cysteine and methionine metabolism - Helicobacter pylori P12
KEGG pathway hpp00270
Class: Metabolism > Amino acid metabolism

Cysteine and methionine are sulfur-containing amino acids. Cysteine is synthesized from serine through different pathways in different organism groups. In bacteria and plants, cysteine is converted from serine (via acetylserine) by transfer of hydrogen sulfide. In animals, methionine-derived homocysteine is used as sulfur source and its condensation product with serine (cystathionine) is converted to cysteine. Cysteine is metabolized to pyruvate in multiple routes. Methionine is an essential amino acid, which animals cannot synthesize. In bacteria and plants, methionine is synthesized from aspartate. S-Adenosylmethionine (SAM), synthesized from methionine and ATP, is a methyl group donor in many important transfer reactions including DNA methylation for regulation of gene expression. SAM may also be used to regenerate methionine in the methionine salvage pathway.

## Modules complete in this genome
* Cysteine biosynthesis, serine => cysteine (M00021)
